128944.3 (emmamglass/ProbioticsAndWomensHealth): Thiamine metabolism
Organism: Aerococcus urinaehominis
3 reactions and 4 genes.
The model file names no subsystems; reactions are grouped by the subsystem or pathway that their identifiers have in BiGG, VMH, KEGG or MetaCyc, so a group may be only a fragment of its pathway.
Gene identifiers with a prefix, such as auh:AWM75_02705, appear to be sequence matches in KEGG and can belong to other species.

1. Rxnqt-4191.D (rxn33098_c), EC 3.1.3.-, 3.1.3.100, 3.1.3.2
   Thiamine phosphate + H2O → Thiamin + Phosphate + H+  (cytosol)
   Genes: auh:AWM75_02705 or psuu:Psuf_007680 or got:AXE85_04305

2. Thiamine Pyrophosphokinase (rxn32226_c), EC 2.7.6.2
   ATP + Thiamin ⇌ AMP + TPP + H+  (cytosol)
   Genes: auh:AWM75_02695

3. Thiamin Diphosphate Phosphohydrolase (rxn31790_c), EC 3.6.1.15
   TPP + H2O ⇌ Phosphate + H+ + Thiamine phosphate  (cytosol)
   Genes: auh:AWM75_02705 or psuu:Psuf_007680 or got:AXE85_04305